One subsystem of OptFlux repository model iMB745, a genome-scale metabolic model of Methanosarcina acetivorans C2A: 1 reaction and 1 gene.
The model file names no subsystems; reactions are grouped by the subsystem or pathway that their identifiers have in BiGG, VMH, KEGG or MetaCyc, so a group may be only a fragment of its pathway.

1. Oxalate decarboxylase, EC 4.1.1.2
   h + oxa => co2 + for  (cytoplasm)
   Genes: MA_RS10785 [MA2076]

Subsystem: Photorespiration/Glyoxylate Degredation